One subsystem of Path2Models BMID000000141501, a genome-scale metabolic model of Staphylococcus aureus (strain Mu50 / ATCC 700699): 13 reactions and 5 genes.
The model assigns no subsystems; reactions are grouped by the KEGG pathway of their KEGG reaction, so a group may be only a fragment of its pathway. Arrows are two-way because the pipeline did not curate directions.

1. butanoyl-CoA:acetyl-CoA C-butanoyltransferase, EC 2.3.1.155, 2.3.1.16, 2.3.1.9
   CoA + 3-oxohexanoyl-CoA <=> acetyl-CoA(4-) + butanoyl-CoA  (intracellular)
   Genes: SAV0354 or SAV0576 or SAV0231
   KEGG R01177

2. Hexanoyl-CoA:acetyl-CoA C-acyltransferase, EC 2.3.1.155, 2.3.1.16, 2.3.1.9
   CoA + 3-oxooctanoyl-CoA <=> acetyl-CoA(4-) + hexanoyl-CoA  (intracellular)
   Genes: SAV0231
   KEGG R04747

3. Octanoyl-CoA:acetyl-CoA C-acyltransferase, EC 2.3.1.155, 2.3.1.16, 2.3.1.9
   CoA + 3-oxodecanoyl-CoA <=> acetyl-CoA(4-) + octanoyl-CoA(4-)  (intracellular)
   Genes: SAV0231
   KEGG R03778

4. Decanoyl-CoA:acetyl-CoA C-acyltransferase, EC 2.3.1.155, 2.3.1.16, 2.3.1.9
   CoA + 3-oxolauroyl-CoA <=> acetyl-CoA(4-) + decanoyl-CoA  (intracellular)
   Genes: SAV0231
   KEGG R04742

5. Lauroyl-CoA:acetyl-CoA C-acyltransferase, EC 2.3.1.155, 2.3.1.16, 2.3.1.9
   CoA + 3-oxotetradecanoyl-CoA <=> acetyl-CoA(4-) + lauroyl-CoA(4-)  (intracellular)
   Genes: SAV0231
   KEGG R03858

6. myristoyl-CoA:acetylCoA C-myristoyltransferase, EC 2.3.1.155, 2.3.1.16, 2.3.1.9
   CoA + 3-oxopalmitoyl-CoA(4-) <=> acetyl-CoA(4-) + myristoyl-CoA(4-)  (intracellular)
   Genes: SAV0231
   KEGG R03991

7. (S)-hydroxyhexanoyl-CoA:NAD+ oxidoreductase, EC 1.1.1.211, 1.1.1.35
   H(+) + NADH(2-) + 3-oxohexanoyl-CoA <=> (S)-3-hydroxyhexanoyl-CoA + NAD(+)  (intracellular)
   Genes: SAV0232
   KEGG R04748

8. (S)-hydroxyoctanoyl-CoA:NAD+ oxidoreductase, EC 1.1.1.211, 1.1.1.35
   H(+) + NADH(2-) + 3-oxooctanoyl-CoA <=> (S)-3-hydroxyoctanoyl-CoA + NAD(+)  (intracellular)
   Genes: SAV0232
   KEGG R04745

9. (S)-hydroxydecanoyl-CoA:NAD+ oxidoreductase, EC 1.1.1.211, 1.1.1.35
   H(+) + NADH(2-) + 3-oxodecanoyl-CoA <=> (S)-3-hydroxydecanoyl-CoA + NAD(+)  (intracellular)
   Genes: SAV0232
   KEGG R04743

10. (S)-3-hydroxydodecanoyl-CoA:NAD+ oxidoreductase, EC 1.1.1.211, 1.1.1.35
   H(+) + NADH(2-) + 3-oxolauroyl-CoA <=> (S)-3-hydroxylauroyl-CoA + NAD(+)  (intracellular)
   Genes: SAV0232
   KEGG R04741

11. (S)-3-Hydroxytetradecanoyl-CoA:NAD+ oxidoreductase, EC 1.1.1.211, 1.1.1.35
   H(+) + NADH(2-) + 3-oxotetradecanoyl-CoA <=> (S)-3-hydroxytetradecanoyl-CoA + NAD(+)  (intracellular)
   Genes: SAV0232
   KEGG R04739

12. (S)-3-Hydroxyhexadecanoyl-CoA:NAD+ oxidoreductase, EC 1.1.1.211, 1.1.1.35
   H(+) + NADH(2-) + 3-oxopalmitoyl-CoA(4-) <=> NAD(+) + (S)-3-hydroxypalmitoyl-CoA  (intracellular)
   Genes: SAV0232
   KEGG R04737

13. Palmitoyl-CoA hydrolase, EC 3.1.2.2, 3.1.2.22
   H2O + palmitoyl-CoA <=> H(+) + palmitate + CoA  (intracellular)
   Genes: SAV0234
   KEGG R01274

Genes: SAV0354, SAV0576, SAV0231, SAV0232, SAV0234

Subsystem: Fatty acid elongation